Metabolism of other amino acids in Homo sapiens
Subsystem of blankName (QuantitativeBiology/ai-hackathon-humangem), a genome-scale metabolic model of Homo sapiens. It holds 23 reactions and 28 genes.

1. ATP:selenate adenylyltransferase (MAR07128), EC 2.7.7.4
   ATP + H+ + selenate -> adenylylselenate + PPi  (cytosol)
   Genes: PAPSS1 or PAPSS2

2. ATP:adenylylsulfate 3'-phosphotransferase (MAR07129), EC 2.7.1.25
   adenylylselenate + ATP -> 3-phosphoadenylylselenate + ADP + H+  (cytosol)
   Genes: PAPSS1 or PAPSS2

3. MAR07130
   3-phosphoadenylylselenate + NADPH -> H+ + NADP+ + PAP + selenite  (cytosol)

4. hydrogen selenide:NADP+ oxidoreductase (MAR07131), EC 1.8.1.9
   4 H+ + 3 NADPH + selenite <-> 3 H2O + 3 NADP+ + selenide  (cytosol)
   Genes: TXNRD2 or TXNRD3 or TXNRD1

5. ATP:selenide, water phosphotransferase (MAR07132), EC 2.7.9.3
   ATP + H2O + selenide -> AMP + Pi + selenophosphate  (cytosol)
   Genes: SEPHS1 or SEPHS2

6. L-selenocysteine selenide-lyase (L-alanine-forming) (MAR07133), EC 4.4.1.16
   alanine + H+ + pyridoxal-phosphate + selenide <-> pyridoxine-phosphate + selenocysteine  (cytosol)
   Genes: SCLY

7. Selenocystathionine Lysteine-lyase (deaminating) (MAR07134), EC 4.4.1.1
   H2O + selenocystathionine <-> 2-oxobutyrate + H+ + NH3 + selenocysteine  (cytosol)
   Genes: CTH

8. Selenomethionine methanethiol-lyase (deaminating) (MAR07137), EC 4.4.1.1
   H2O + selenomethionine <-> 2-oxobutyrate + H+ + methaneselenol + NH3  (cytosol)
   Genes: CTH

9. S-Adenosyl-L-methionine:thiol S-methyltransferase (MAR07140), EC 2.1.1.9
   H+ + SAH + se-methyl-L-selenocysteine <-> SAM + selenocysteine  (cytosol)

10. L-Serine hydro-lyase (adding homocysteine) (MAR07135), EC 4.2.1.22
   H2O + selenocystathionine -> selenohomocysteine + serine  (cytosol)
   Genes: CBS

11. Se-Adenosylselenohomocysteine hydrolase (MAR07136), EC 3.3.1.1
   H2O + se-adenosyl-L-selenohomocysteine <-> adenosine + selenohomocysteine  (cytosol)
   Genes: AHCY or AHCYL2

12. MAR07138, EC 1.14.13.8
   H+ + NADPH + O2 + selenomethionine -> H2O + NADP+ + selenomethionine-se-oxide  (cytosol)
   Genes: FMO3 or FMO1 or FMO4 or FMO2 or FMO5
   Evidence: PMID 17173378, 15037206

13. ATP:L-selenomethione S-adenosyltransferase (MAR07139), EC 2.5.1.6
   ATP + H2O + selenomethionine <-> Pi + PPi + se-adenosylselenomethionine  (cytosol)
   Genes: MAT2B or MAT1A or MAT2A

14. Se-methyl-L-selenocysteine methaneselenol-lyase (deaminating (MAR07141), EC 4.4.1.16
   H2O + se-methyl-L-selenocysteine -> H+ + methaneselenol + NH3 + pyruvate  (cytosol)
   Genes: SCLY

15. Selenomethionine:tRNAMet ligase (AMP-forming) (MAR07620), EC 6.1.1.10
   ATP + selenomethionine + tRNA(met) -> AMP + PPi + selenomethionyl-tRNA(met)  (cytosol)
   Genes: MARS1 or MARS2

16. D-alanine:oxygen oxidoreductase (deaminating) (MAR07647), EC 1.4.3.3
   D-alanine + FAD + H2O -> FADH2 + H+ + NH3 + pyruvate  (peroxisome)
   Genes: DAO

17. MAR08640, EC 2.1.1.37
   DNA + se-adenosylselenomethionine -> DNA-5-methylcytosine + H+ + se-adenosyl-L-selenohomocysteine  (nucleus)
   Genes: (DNMT3B and DNMT1) or TRDMT1 or DNMT3A or DNMT3L

18. D-Arginine:oxygen oxidoreductase (deaminating) (MAR08689), EC 1.4.3.3
   D-arginine + FAD + H2O -> 5-guanidino-2-oxopentanoate + FADH2 + H+ + NH3  (peroxisome)
   Genes: DAO

19. D-Ornithine:oxygen oxidoreductase (deaminating) (MAR08690), EC 1.4.3.3
   D-ornithine + FAD + H2O -> 5-amino-2-oxopentanoic acid + FADH2 + H+ + NH3  (peroxisome)
   Genes: DAO

20. Methionine Synthase (MAR04011), EC 2.1.1.13
   5-methyl-THF + selenohomocysteine -> H+ + THF + selenomethionine  (nucleus)

21. Methionine Synthase (MAR04013), EC 2.1.1.13
   5-methyl-THF + selenohomocysteine -> H+ + selenomethionine + THF  (endoplasmic reticulum)

22. Flavin-Containing Monooxygenase (MAR04009), EC 1.14.13.8
   H+ + NADPH + O2 + selenomethionine -> H2O + NADP+ + selenomethionine-se-oxide  (endoplasmic reticulum)
   Genes: FMO3 or FMO1 or FMO4 or FMO2 or FMO5

23. MAR13083
   H+ + hypotaurine + NADH + O2 -> H2O + NAD+ + taurine  (cytosol)
   Genes: FMO1
   Evidence: PMID 32156684